Eubacterium hallii DSM 3353 (danielan49378-dotcom/spatial-dfba-microbiome): Valine, leucine, and isoleucine metabolism
Organism: Anaerobutyricum hallii DSM 3353
17 reactions and 13 genes.
The model file names no subsystems; reactions are grouped by the subsystem or pathway that their identifiers have in BiGG, VMH, KEGG or MetaCyc, so a group may be only a fragment of its pathway.

1. Acyl-CoA dehydrogenase (Isobutiryl-CoA), EC 1.3.99.2
   2 Isobutylyrl-CoA + O2 → 2 2-Methylprop-2-enoyl-CoA + 2 H2O  (cytosol)
   Genes: 411469.3.peg.1733 or 411469.3.peg.63

2. 3-methyl-2-oxobutanoate synthase
   3-Carboxy-3-hydroxy-4-methylpentanoate + CoA + H+ ⇌ 3-methyl-2-oxobutanoate + Acetyl-CoA + H2O  (cytosol)
   Genes: 411469.3.829.peg

3. Valine Transaminase, EC 2.6.1.42, 2.6.1.6
   2-Oxoglutarate + L-valine ⇌ 3-methyl-2-oxobutanoate + L-glutamate  (cytosol)
   Genes: 411469.3.1920_18.peg

4. Isoleucine Transaminase, EC 2.6.1.42
   2-Oxoglutarate + L-isoleucine ⇌ 3-methyl-2-oxopentanoate + L-glutamate  (cytosol)
   Genes: 411469.3.1920_18.peg

5. Leucine Transaminase, EC 2.6.1.42, 2.6.1.6, 2.6.1.67
   2-Oxoglutarate + L-leucine ⇌ 4-methyl-2-oxopentanoate + L-glutamate  (cytosol)
   Genes: 411469.3.1920_18.peg

6. 3-isopropylmalate dehydrogenase (EC 1.1.1.85)
   3-Carboxy-2-hydroxy-4-methylpentanoate + NAD+ ⇌ 3-Carboxy-4-methyl-2-oxopentanoate + H+ + NADH  (cytosol)
   Genes: 411469.3.2652.peg

7. 2-Oxo-4-methyl-3-carboxypentanoate decarboxylation, EC 1.1.1.85
   3-Carboxy-4-methyl-2-oxopentanoate + H+ → 4-methyl-2-oxopentanoate + CO2  (cytosol)

8. Ketol-acid reductoisomerase (2,3-dihydroxy-3-methylbutanoate), EC 1.1.1.383, 1.1.1.86
   (R)-2,3-Dihydroxy-3-methylbutanoate + NADP+ ⇌ (S)-2-Acetolactate + H+ + NADPH  (cytosol)
   Genes: 411469.3.1258.peg

9. (S)-2-Acetolactate isomerase
   (S)-2-Acetolactate ⇌ 2-Oxo-3-hydroxyisovalerate  (cytosol)
   Genes: 411469.3.1258.peg

10. Ketol-acid reductoisomerase (2,3-dihydroxy-3-methylbutanoate)
   (R)-2,3-Dihydroxy-3-methylbutanoate + NADP+ ⇌ 2-Oxo-3-hydroxyisovalerate + H+ + NADPH  (cytosol)
   Genes: 411469.3.1258.peg

11. Dihydroxy-acid dehydratase (2,3-dihydroxy-3-methylbutanoate), EC 4.2.1.9
   (R)-2,3-Dihydroxy-3-methylbutanoate → 3-methyl-2-oxobutanoate + H2O  (cytosol)
   Genes: 411469.3.2653.peg

12. L-Threonine Deaminase, EC 4.3.1.19
   L-threonine → 2-Oxobutanoate + Ammonium  (cytosol)
   Genes: 411469.3.120_1.peg

13. (S)-2-Aceto-2-hydroxybutanoate pyruvate-lyase (carboxylating)
   2-Oxobutanoate + Hydroxy ethyl Thiamin diphosphate ⇌ (S)-2-Aceto-2-hydroxybutanoate + Thiamine diphosphate  (cytosol)
   Genes: 411469.3.1257_7.peg or 411469.3.1578_6.peg or 411469.3.1579_7.peg or 411469.3.2654_6.peg

14. (S)-2-Aceto-2-hydroxybutanoate isomerase
   (S)-2-Aceto-2-hydroxybutanoate ⇌ (R)-3-Hydroxy-3-methyl-2-oxopentanoate  (cytosol)
   Genes: 411469.3.peg.1258

15. (R)-2,3-Dihydroxy-3-methylpentanoate:NADP+ oxidoreductase
   (R)-2,3-Dihydroxy-3-methylpentanoate + NADP+ ⇌ (R)-3-Hydroxy-3-methyl-2-oxopentanoate + H+ + NADPH  (cytosol)
   Genes: 411469.3.peg.1258

16. Ketol-acid reductoisomerase (2-Acetolactate), EC 1.1.1.86
   (S)-2-Aceto-2-hydroxybutanoate + H+ + NADPH ⇌ (R)-2,3-Dihydroxy-3-methylpentanoate + NADP+  (cytosol)
   Genes: 411469.3.1258.peg

17. Dihydroxy-acid dehydratase (2,3-dihydroxy-3-methylpentanoate), EC 4.2.1.9
   (R)-2,3-Dihydroxy-3-methylpentanoate → 3-methyl-2-oxopentanoate + H2O  (cytosol)
   Genes: 411469.3.2653.peg

Genes: 411469.3.peg.1733, 411469.3.peg.63, 411469.3.829.peg, 411469.3.1257_7.peg, 411469.3.1578_6.peg, 411469.3.1579_7.peg, 411469.3.2654_6.peg, 411469.3.2652.peg, 411469.3.peg.1258, 411469.3.1258.peg, 411469.3.1920_18.peg, 411469.3.2653.peg, 411469.3.120_1.peg